# Microbial metabolism in diverse environments - Clostridium carboxidivorans (part 2 of 2)
KEGG pathway cck01120
Organism: Clostridium carboxidivorans (Prokaryotes > Bacteria > Clostridia > Clostridium)
Projected from a reference pathway through KEGG orthologs, so not all of it need apply to this organism.

Further reactions
  Ethylene glycol <=> Glycolaldehyde. Ethylene glycol + NAD+ <=> Glycolaldehyde + NADH + H+ (R01781, EC 1.1.1.77). Catalysed by lactaldehyde reductase: Ccar_19145, Ccar_19365.
  Glycolate <=> Glyoxylate. Glycolate + NAD+ <=> Glyoxylate + NADH + H+ (R00717, EC 1.1.1.29). Catalysed by glycerate dehydrogenase: Ccar_04790.
  Pyruvate <=> Phosphoenolpyruvate. ATP + Pyruvate <=> ADP + Phosphoenolpyruvate (R00200, EC 2.7.1.40). Catalysed by pyruvate kinase: Ccar_19200.
  Pyruvate <=> Acetyl-CoA. Pyruvate + CoA + NAD+ <=> Acetyl-CoA + CO2 + NADH + H+ (R00209, EC 1.2.1.104). Catalysed by dihydrolipoyl dehydrogenase: Ccar_18810.
  Pyruvate <=> Acetyl-CoA. Acetyl-CoA + Formate <=> CoA + Pyruvate (R00212, EC 2.3.1.54). Catalysed by formate C-acetyltransferase: Ccar_13425, Ccar_15115, Ccar_18090.
  (S)-3-Hydroxybutanoyl-CoA <=> Acetoacetyl-CoA. (S)-3-Hydroxybutanoyl-CoA + NADP+ <=> Acetoacetyl-CoA + NADPH + H+ (R01976, EC 1.1.1.157). Catalysed by 3-hydroxybutyryl-CoA dehydrogenase: Ccar_01405, Ccar_22785.
  L-Glutamate <=> L-Glutamine. 2 L-Glutamate + NADP+ <=> L-Glutamine + 2-Oxoglutarate + NADPH + H+ (R00114, EC 1.4.1.13). Catalysed by glutamate synthase (NADPH) large chain: Ccar_17195; glutamate synthase (NADPH) small chain: Ccar_00005, Ccar_04525, Ccar_15675, Ccar_18640.
  2-Oxoglutarate <=> Succinyl-CoA. 2-Oxoglutarate + CoA + NAD+ <=> Succinyl-CoA + CO2 + NADH + H+ (R08549, EC 1.2.1.105). Catalysed by dihydrolipoyl dehydrogenase: Ccar_18810.
  4-Aminobutanoate <=> Succinate semialdehyde. 4-Aminobutanoate + 2-Oxoglutarate <=> Succinate semialdehyde + L-Glutamate (R01648, EC 2.6.1.19). Catalysed by 4-aminobutyrate aminotransferase: Ccar_09855.
  L-Glutamate <=> L-Glutamyl-tRNA(Glu). tRNA(Glu) + L-Glutamate + ATP <=> L-Glutamyl-tRNA(Glu) + Diphosphate + AMP (R05578, EC 6.1.1.17). Catalysed by glutamyl-tRNA synthetase: Ccar_02390.
  L-Glutamyl-tRNA(Glu) <=> (S)-4-Amino-5-oxopentanoate. L-Glutamyl-tRNA(Glu) + NADPH + H+ <=> (S)-4-Amino-5-oxopentanoate + tRNA(Glu) + NADP+ (R04109, EC 1.2.1.70). Catalysed by glutamyl-tRNA reductase: Ccar_15470.
  (S)-4-Amino-5-oxopentanoate <=> 5-Aminolevulinate. 5-Aminolevulinate <=> (S)-4-Amino-5-oxopentanoate (R02272, EC 5.4.3.8). Catalysed by glutamate-1-semialdehyde 2,1-aminomutase: Ccar_15445.
  5-Aminolevulinate <=> Porphobilinogen. 2 5-Aminolevulinate <=> Porphobilinogen + 2 H2O (R00036, EC 4.2.1.24). Catalysed by porphobilinogen synthase: Ccar_15450.
  Porphobilinogen <=> Hydroxymethylbilane. 4 Porphobilinogen + H2O <=> Hydroxymethylbilane + 4 Ammonia (R00084, EC 2.5.1.61). Catalysed by hydroxymethylbilane synthase: Ccar_15460.
  Hydroxymethylbilane <=> Uroporphyrinogen III. Hydroxymethylbilane <=> Uroporphyrinogen III + H2O (R03165, EC 4.2.1.75). Catalysed by uroporphyrinogen III methyltransferase / synthase: Ccar_15455.
  Uroporphyrinogen III <=> Precorrin 2. 2 S-Adenosyl-L-methionine + Uroporphyrinogen III <=> 2 S-Adenosyl-L-homocysteine + Precorrin 2 (R03194, EC 2.1.1.107). Catalysed by uroporphyrinogen III methyltransferase / synthase: Ccar_15455.
  Isocitrate <=> 2-Oxoglutarate. Isocitrate + NAD+ <=> 2-Oxoglutarate + CO2 + NADH + H+ (R00709, EC 1.1.1.41). Catalysed by isocitrate dehydrogenase (NAD+): Ccar_22940.
  3-Phospho-D-glycerate <=> 3-Phosphonooxypyruvate. 3-Phospho-D-glycerate + NAD+ <=> 3-Phosphonooxypyruvate + NADH + H+ (R01513, EC 1.1.1.95). Catalysed by D-3-phosphoglycerate dehydrogenase / 2-oxoglutarate reductase: Ccar_16965, Ccar_17345, Ccar_20975, Ccar_24400.
  Glycerone phosphate <=> Methylglyoxal. Glycerone phosphate <=> Methylglyoxal + Orthophosphate (R01016, EC 4.2.3.3). Catalysed by methylglyoxal synthase: Ccar_15955.
  D-Fructose 6-phosphate <=> D-Erythrose 4-phosphate. D-Fructose 6-phosphate + Orthophosphate <=> Acetyl phosphate + D-Erythrose 4-phosphate + H2O (R00761, EC 4.1.2.22). Catalysed by xylulose-5-phosphate/fructose-6-phosphate phosphoketolase: Ccar_23310.
  D-Ribose 5-phosphate <=> 5-Phospho-alpha-D-ribose 1-diphosphate. ATP + D-Ribose 5-phosphate <=> AMP + 5-Phospho-alpha-D-ribose 1-diphosphate (R01049, EC 2.7.6.1). Catalysed by ribose-phosphate pyrophosphokinase: Ccar_01690, Ccar_20185.
  Glutaconyl-1-CoA <=> Crotonoyl-CoA. Glutaconyl-1-CoA <=> Crotonoyl-CoA + CO2 (R03028, EC 1.3.8.6, 7.2.4.5). Catalysed by carboxybiotin decarboxylase: Ccar_16840; glutaconyl-CoA/methylmalonyl-CoA decarboxylase subunit gamma: Ccar_16845; glutaconyl-CoA/methylmalonyl-CoA decarboxylase subunit delta: Ccar_16850.
  L-Serine <=> O-Acetyl-L-serine. L-Serine + Acetyl-CoA <=> O-Acetyl-L-serine + CoA (R00586, EC 2.3.1.30). Catalysed by serine O-acetyltransferase: Ccar_22045.
  Hydrogen sulfide + O-Acetyl-L-serine <=> Acetate + L-Cysteine. O-Acetyl-L-serine + Hydrogen sulfide <=> L-Cysteine + Acetate (R00897, EC 2.5.1.47). Catalysed by cysteine synthase: Ccar_13235, Ccar_22040.
  L-Serine <=> 5,10-Methylenetetrahydromethanopterin. L-Serine + 5,6,7,8-Tetrahydromethanopterin <=> 5,10-Methylenetetrahydromethanopterin + Glycine + H2O (R09099, EC 2.1.2.1). Catalysed by glycine hydroxymethyltransferase: Ccar_00185.
  2-Phospho-D-glycerate <=> 3-Phospho-D-glycerate (R01518, EC 5.4.2.12). Catalysed by 2,3-bisphosphoglycerate-independent phosphoglycerate mutase: Ccar_22220.
  alpha-D-Glucose 6-phosphate <=> beta-D-Fructose 6-phosphate (R02740, EC 5.3.1.9). Catalysed by glucose-6-phosphate isomerase: Ccar_18495.
  4-Hydroxybenzoate <=> Phenol. 4-Hydroxybenzoate <=> Phenol + CO2 (R01238, EC 4.1.1.61). Catalysed by flavin prenyltransferase: Ccar_07980.
  Formate <=> CO2. Formate + NAD+ <=> H+ + CO2 + NADH (R00519, EC 1.17.1.9). Catalysed by formate dehydrogenase major subunit: Ccar_18620.
  Formylmethanofuran <=> Formate. Formylmethanofuran + H2O <=> Formate + Methanofuran (R08060, EC 1.2.7.12). Catalysed by formylmethanofuran dehydrogenase subunit E: Ccar_23460.
  2-Dehydro-3-deoxy-D-gluconate <=> (4S)-4,6-Dihydroxy-2,5-dioxohexanoate. 2-Dehydro-3-deoxy-D-gluconate + NAD+ <=> (4S)-4,6-Dihydroxy-2,5-dioxohexanoate + NADH + H+ (R01542, EC 1.1.1.127). Catalysed by 2-dehydro-3-deoxy-D-gluconate 5-dehydrogenase: Ccar_03050, Ccar_14415, Ccar_14615.
  L-Aspartate 4-semialdehyde <=> (2S,4S)-4-Hydroxy-2,3,4,5-tetrahydrodipicolinate. L-Aspartate 4-semialdehyde + Pyruvate <=> (2S,4S)-4-Hydroxy-2,3,4,5-tetrahydrodipicolinate + H2O (R10147, EC 4.3.3.7). Catalysed by 4-hydroxy-tetrahydrodipicolinate synthase: Ccar_06265, Ccar_12615, Ccar_12665, Ccar_17525.
  Xanthine <=> Urate. Xanthine + NAD+ + H2O <=> Urate + NADH + H+ (R02103, EC 1.17.1.4). Catalysed by xanthine dehydrogenase FAD-binding subunit: Ccar_13295.
  Ammonia <=> L-Glutamine. ATP + L-Glutamate + Ammonia <=> ADP + Orthophosphate + L-Glutamine (R00253, EC 6.3.1.2). Catalysed by glutamine synthetase: Ccar_05650, Ccar_09935, Ccar_20300.
  (S)-Ureidoglycolate <=> Oxalureate. (S)-Ureidoglycolate + NAD+ <=> Oxalureate + NADH + H+ (R02935, EC 1.1.1.350). Catalysed by ureidoglycolate dehydrogenase (NAD+): Ccar_15715.
  (S)-Ureidoglycolate <=> Oxalureate. (S)-Ureidoglycolate + NADP+ <=> Oxalureate + NADPH + H+ (R02936, EC 1.1.1.154). Catalysed by ureidoglycolate dehydrogenase (NAD+): Ccar_15715.
  Allantoate <=> (S)-Ureidoglycine. Allantoate + H2O <=> (S)-Ureidoglycine + Ammonia + CO2 (R02423, EC 3.5.3.9). Catalysed by allantoate deiminase: Ccar_15730.
  (S)-Ureidoglycine <=> (S)-Ureidoglycolate. (S)-Ureidoglycine + H2O <=> (S)-Ureidoglycolate + Ammonia (R05554, EC 3.5.3.26). Catalysed by (S)-ureidoglycine aminohydrolase: Ccar_15720.
  3'-Phosphoadenylyl sulfate <=> Adenylyl sulfate. 3'-Phosphoadenylyl sulfate + H2O <=> Adenylyl sulfate + Orthophosphate (R00508, EC 3.1.3.7). Catalysed by 3'(2'), 5'-bisphosphate nucleotidase: Ccar_10425; bifunctional oligoribonuclease and PAP phosphatase NrnA: Ccar_00905.
  O-Succinyl-L-homoserine + Hydrogen sulfide <=> L-Homocysteine + Succinate (R01288, EC 2.5.1.48). Catalysed by cystathionine gamma-synthase: Ccar_19405.
  Hydrogen sulfide <=> Sulfite. Sulfite + 3 NADH + 3 H+ <=> Hydrogen sulfide + 3 NAD+ + 3 H2O (R10146). Catalysed by anaerobic sulfite reductase subunit C: Ccar_01070; anaerobic sulfite reductase subunit A: Ccar_01060; anaerobic sulfite reductase subunit B: Ccar_01065.
  Nitrogen <=> Ammonia. 16 ATP + Nitrogen + 8 Reduced ferredoxin + 8 H+ + 16 H2O <=> 16 Orthophosphate + 16 ADP + 8 Oxidized ferredoxin + 2 Ammonia + Hydrogen (R05185, EC 1.18.6.1). Catalysed by nitrogenase iron protein NifH: Ccar_09595, Ccar_09630.
  Thiosulfate <=> Sulfite. Thiosulfate + Cyanide ion <=> Sulfite + Thiocyanate (R01931, EC 2.8.1.1). Catalysed by thiosulfate/3-mercaptopyruvate sulfurtransferase: Ccar_05395, Ccar_24665.
  Parapyruvate <=> Pyruvate. Parapyruvate <=> 2 Pyruvate (R00008, EC 4.1.3.17). Catalysed by 4-hydroxy-4-methyl-2-oxoglutarate aldolase: Ccar_13930.
  Carbamoyl phosphate <=> Ammonia + CO2. ATP + Ammonia + HCO3- <=> ADP + Carbamoyl phosphate + H2O (R00150, EC 2.7.2.2). Catalysed by carbamate kinase: Ccar_13260, Ccar_15690.
  D-Glucose 1-phosphate <=> UDP-glucose. UTP + D-Glucose 1-phosphate <=> Diphosphate + UDP-glucose (R00289, EC 2.7.7.9). Catalysed by UTP--glucose-1-phosphate uridylyltransferase: Ccar_17285, Ccar_23175.
  UDP-glucose <=> UDP-glucuronate. UDP-glucose + H2O + 2 NAD+ <=> UDP-glucuronate + 2 NADH + 2 H+ (R00286, EC 1.1.1.22). Catalysed by UDPglucose 6-dehydrogenase: Ccar_14160.
  4-Carboxy-4-hydroxy-2-oxoadipate <=> Pyruvate + Oxaloacetate. 4-Carboxy-4-hydroxy-2-oxoadipate <=> Oxaloacetate + Pyruvate (R00350, EC 4.1.3.17). Catalysed by 4-hydroxy-4-methyl-2-oxoglutarate aldolase: Ccar_13930.
  Ethanol <=> Acetaldehyde. Ethanol + NAD+ <=> Acetaldehyde + NADH + H+ (R00754, EC 1.1.1.1). Catalysed by acetaldehyde dehydrogenase / alcohol dehydrogenase: Ccar_07995, Ccar_08000.
  D-Fructose 1-phosphate <=> Glycerone phosphate. D-Fructose 1-phosphate <=> Glycerone phosphate + D-Glyceraldehyde (R02568, EC 4.1.2.13). Catalysed by fructose-bisphosphate aldolase, class II: Ccar_08305, Ccar_17350, Ccar_21960.
  D-Glucose 1-phosphate <=> alpha-D-Glucose. D-Glucose 1-phosphate + H2O <=> alpha-D-Glucose + Orthophosphate (R00947, EC 3.1.3.10). Catalysed by glucose-1-phosphatase: Ccar_14645.
  alpha-D-Glucose <=> beta-D-Glucose (R01602, EC 5.1.3.3). Catalysed by aldose 1-epimerase: Ccar_14440, Ccar_23315.
  beta-D-Glucose <=> beta-D-Glucose 6-phosphate. ATP + beta-D-Glucose <=> ADP + beta-D-Glucose 6-phosphate (R01600, EC 2.7.1.2). Catalysed by glucokinase: Ccar_24775.
  alpha-D-Glucose <=> alpha-D-Glucose 6-phosphate. ATP + alpha-D-Glucose <=> ADP + alpha-D-Glucose 6-phosphate (R01786, EC 2.7.1.2). Catalysed by glucokinase: Ccar_24775.
  D-Glucose 1-phosphate <=> alpha-D-Glucose 6-phosphate (R00959, EC 5.4.2.2). Catalysed by phosphoglucomutase: Ccar_17295.
  Butanal <=> Butanoyl-CoA. Butanal + CoA + NAD+ <=> Butanoyl-CoA + NADH + H+ (R01172, EC 1.2.1.10). Catalysed by acetaldehyde dehydrogenase (acetylating): Ccar_18975; acetaldehyde dehydrogenase / alcohol dehydrogenase: Ccar_07995, Ccar_08000.
  Butanoyl-CoA <=> Crotonoyl-CoA. Butanoyl-CoA + FAD <=> FADH2 + Crotonoyl-CoA (R01175, EC 1.3.8.1). Catalysed by butyryl-CoA dehydrogenase: Ccar_01420, Ccar_06935, Ccar_22795.
  Benzoyl phosphate <=> Benzoate. Benzoyl phosphate + H2O <=> Benzoate + Orthophosphate (R01421, EC 3.6.1.7). Catalysed by acylphosphatase: Ccar_07840.
  D-Glucuronate <=> D-Fructuronate (R01482, EC 5.3.1.12). Catalysed by glucuronate isomerase: Ccar_14435.
  Pyridoxamine <=> Pyridoxal. Pyridoxamine + H2O + Oxygen <=> Pyridoxal + Ammonia + Hydrogen peroxide (R01710, EC 1.4.3.5). Catalysed by pyridoxamine 5'-phosphate oxidase: Ccar_05535.
  Pyridoxine <=> Pyridoxal. Pyridoxine + Oxygen <=> Pyridoxal + Hydrogen peroxide (R01711, EC 1.4.3.5). Catalysed by pyridoxamine 5'-phosphate oxidase: Ccar_05535.
  L-Homoserine <=> O-Phospho-L-homoserine. ATP + L-Homoserine <=> ADP + O-Phospho-L-homoserine (R01771, EC 2.7.1.39). Catalysed by homoserine kinase: Ccar_08285.
  O-Phospho-L-homoserine <=> L-Threonine. O-Phospho-L-homoserine + H2O <=> L-Threonine + Orthophosphate (R01466, EC 4.2.3.1). Catalysed by threonine synthase: Ccar_08290.
  L-Threonine <=> Glycine. L-Threonine <=> Glycine + Acetaldehyde (R00751, EC 4.1.2.48). Catalysed by threonine aldolase: Ccar_01530, Ccar_04705.
  L-Homoserine <=> L-Aspartate 4-semialdehyde. L-Homoserine + NAD+ <=> L-Aspartate 4-semialdehyde + NADH + H+ (R01773, EC 1.1.1.3). Catalysed by homoserine dehydrogenase: Ccar_08275, Ccar_22945.
  L-Homoserine <=> L-Aspartate 4-semialdehyde. L-Homoserine + NADP+ <=> L-Aspartate 4-semialdehyde + NADPH + H+ (R01775, EC 1.1.1.3). Catalysed by homoserine dehydrogenase: Ccar_08275, Ccar_22945.
  L-Homoserine <=> O-Succinyl-L-homoserine. Succinyl-CoA + L-Homoserine <=> CoA + O-Succinyl-L-homoserine (R01777, EC 2.3.1.46). Catalysed by homoserine O-succinyltransferase/O-acetyltransferase: Ccar_15805.
  L-Rhamnose <=> L-Rhamnulose (R02437, EC 5.3.1.14). Catalysed by L-rhamnose isomerase: Ccar_19155.
  L-Rhamnulose <=> L-Rhamnulose 1-phosphate. ATP + L-Rhamnulose <=> ADP + L-Rhamnulose 1-phosphate (R03014, EC 2.7.1.5). Catalysed by rhamnulokinase: Ccar_19160.
  L-Rhamnulose 1-phosphate <=> (S)-Lactaldehyde + Glycerone phosphate. L-Rhamnulose 1-phosphate <=> Glycerone phosphate + (S)-Lactaldehyde (R02263, EC 4.1.2.19). Catalysed by rhamnulose-1-phosphate aldolase: Ccar_19150.
  (S)-Lactate <=> Pyruvate. (S)-Lactate + NAD+ <=> Pyruvate + NADH + H+ (R00703, EC 1.1.1.27). Catalysed by L-lactate dehydrogenase: Ccar_08940, Ccar_25770.
  D-Mannonate <=> D-Fructuronate. D-Mannonate + NAD+ <=> D-Fructuronate + NADH + H+ (R02454, EC 1.1.1.57). Catalysed by fructuronate reductase: Ccar_12065.
  N-Succinyl-LL-2,6-diaminoheptanedioate <=> LL-2,6-Diaminoheptanedioate. N-Succinyl-LL-2,6-diaminoheptanedioate + H2O <=> Succinate + LL-2,6-Diaminoheptanedioate (R02734, EC 3.5.1.18). Catalysed by succinyl-diaminopimelate desuccinylase: Ccar_09750, Ccar_14830, Ccar_16835.
  LL-2,6-Diaminoheptanedioate <=> meso-2,6-Diaminoheptanedioate (R02735, EC 5.1.1.7). Catalysed by diaminopimelate epimerase: Ccar_25490.
  meso-2,6-Diaminoheptanedioate <=> L-Lysine. meso-2,6-Diaminoheptanedioate <=> L-Lysine + CO2 (R00451, EC 4.1.1.20). Catalysed by diaminopimelate decarboxylase: Ccar_06250, Ccar_18950.
  Oxamate + Carbamoyl phosphate <=> Oxalureate. Carbamoyl phosphate + Oxamate <=> Orthophosphate + Oxalureate (R02937, EC 2.1.3.5). Catalysed by oxamate carbamoyltransferase subunit AllF: Ccar_15710.
  D-Fructose <=> D-Fructose 1-phosphate. Protein N(pi)-phospho-L-histidine + D-Fructose <=> Protein histidine + D-Fructose 1-phosphate (R03232, EC 2.7.1.202). Catalysed by fructose PTS system EIIBC or EIIC component: Ccar_01675, Ccar_03850.
  2-Carboxy-2,5-dihydro-5-oxofuran-2-acetate <=> 2-Oxo-2,3-dihydrofuran-5-acetate. 2-Carboxy-2,5-dihydro-5-oxofuran-2-acetate <=> 2-Oxo-2,3-dihydrofuran-5-acetate + CO2 (R03470, EC 4.1.1.44). Catalysed by 4-carboxymuconolactone decarboxylase: Ccar_06810, Ccar_12380.
  Butanal <=> 1-Butanol. Butanal + NADH + H+ <=> 1-Butanol + NAD+ (R03544, EC 1.1.1.-). Catalysed by butanol dehydrogenase: Ccar_00050.
  Butanal <=> 1-Butanol. Butanal + NADPH + H+ <=> 1-Butanol + NADP+ (R03545, EC 1.1.1.-). Catalysed by butanol dehydrogenase: Ccar_00050.
  D-Allose 6-phosphate <=> D-Allulose 6-phosphate (R09030, EC 5.3.1.6). Catalysed by ribose 5-phosphate isomerase B: Ccar_21695.
  3-Hydroxy-3-(4-methylpent-3-en-1-yl)glutaryl-CoA <=> 7-Methyl-3-oxo-6-octenoyl-CoA. 3-Hydroxy-3-(4-methylpent-3-en-1-yl)glutaryl-CoA <=> 7-Methyl-3-oxo-6-octenoyl-CoA + Acetate (R08090, EC 4.1.3.4). Catalysed by hydroxymethylglutaryl-CoA lyase: Ccar_14460.
  O-Phospho-L-serine <=> 3-Phosphonooxypyruvate. O-Phospho-L-serine + 2-Oxoglutarate <=> 3-Phosphonooxypyruvate + L-Glutamate (R04173, EC 2.6.1.52). Catalysed by phosphoserine aminotransferase: Ccar_20985.
  2,3,4,5-Tetrahydrodipicolinate <=> (2S,4S)-4-Hydroxy-2,3,4,5-tetrahydrodipicolinate. 2,3,4,5-Tetrahydrodipicolinate + NAD+ + H2O <=> (2S,4S)-4-Hydroxy-2,3,4,5-tetrahydrodipicolinate + NADH + H+ (R04198, EC 1.17.1.8). Catalysed by 4-hydroxy-tetrahydrodipicolinate reductase: Ccar_06020, Ccar_06270, Ccar_15580, Ccar_17530.
  2,3,4,5-Tetrahydrodipicolinate <=> (2S,4S)-4-Hydroxy-2,3,4,5-tetrahydrodipicolinate. 2,3,4,5-Tetrahydrodipicolinate + NADP+ + H2O <=> (2S,4S)-4-Hydroxy-2,3,4,5-tetrahydrodipicolinate + NADPH + H+ (R04199, EC 1.17.1.8). Catalysed by 4-hydroxy-tetrahydrodipicolinate reductase: Ccar_06020, Ccar_06270, Ccar_15580, Ccar_17530.
  2,3,4,5-Tetrahydrodipicolinate <=> N-Succinyl-2-L-amino-6-oxoheptanedioate. Succinyl-CoA + 2,3,4,5-Tetrahydrodipicolinate + H2O <=> CoA + N-Succinyl-2-L-amino-6-oxoheptanedioate (R04365, EC 2.3.1.117). Catalysed by 2,3,4,5-tetrahydropyridine-2,6-dicarboxylate N-succinyltransferase: Ccar_17990.
  N-Succinyl-LL-2,6-diaminoheptanedioate <=> N-Succinyl-2-L-amino-6-oxoheptanedioate. N-Succinyl-LL-2,6-diaminoheptanedioate + 2-Oxoglutarate <=> N-Succinyl-2-L-amino-6-oxoheptanedioate + L-Glutamate (R04475, EC 2.6.1.17). Catalysed by acetylornithine/N-succinyldiaminopimelate aminotransferase: Ccar_05375, Ccar_25830.
  Chloroacetic acid <=> Glycolate. Chloroacetic acid + H2O <=> Glycolate + Hydrochloric acid (R05287, EC 3.8.1.2). Catalysed by 2-haloacid dehalogenase: Ccar_03935.
  trans-3-Chloro-2-propene-1-ol <=> trans-3-Chloroallyl aldehyde. trans-3-Chloro-2-propene-1-ol + NAD+ <=> trans-3-Chloroallyl aldehyde + NADH + H+ (R05233, EC 1.1.1.1). Catalysed by acetaldehyde dehydrogenase / alcohol dehydrogenase: Ccar_07995, Ccar_08000.
  cis-3-Chloro-2-propene-1-ol <=> cis-3-Chloroallyl aldehyde. cis-3-Chloro-2-propene-1-ol + NAD+ <=> cis-3-Chloroallyl aldehyde + NADH + H+ (R05234, EC 1.1.1.1). Catalysed by acetaldehyde dehydrogenase / alcohol dehydrogenase: Ccar_07995, Ccar_08000.
  Phenylpropanoate <=> trans-Cinnamate. Phenylpropanoate + NAD+ <=> trans-Cinnamate + NADH + H+ (R02252, EC 1.3.1.31). Catalysed by 2-enoate reductase: Ccar_03860, Ccar_19120.
  Lactoyl-CoA <=> (S)-Lactate. Lactoyl-CoA + Acetate <=> (S)-Lactate + Acetyl-CoA (R05508, EC 2.8.3.1). Catalysed by propionate CoA-transferase: Ccar_01440.
  D-Mannonate <=> 2-Dehydro-3-deoxy-D-gluconate. D-Mannonate <=> 2-Dehydro-3-deoxy-D-gluconate + H2O (R05606, EC 4.2.1.8). Catalysed by mannonate dehydratase: Ccar_12060.
  1-Hydroxymethylnaphthalene <=> 1-Naphthaldehyde. 1-Hydroxymethylnaphthalene + NAD+ <=> 1-Naphthaldehyde + NADH + H+ (R06917, EC 1.1.1.1). Catalysed by acetaldehyde dehydrogenase / alcohol dehydrogenase: Ccar_07995, Ccar_08000.
  (2-Naphthyl)methanol <=> 2-Naphthaldehyde. (2-Naphthyl)methanol + NAD+ <=> 2-Naphthaldehyde + NADH + H+ (R06927, EC 1.1.1.1). Catalysed by acetaldehyde dehydrogenase / alcohol dehydrogenase: Ccar_07995, Ccar_08000.
  Phenylacetonitrile <=> Phenylacetic acid. Phenylacetonitrile + 2 H2O <=> Phenylacetic acid + Ammonia (R07855, EC 3.5.5.1). Catalysed by nitrilase: Ccar_10380.
  Benzonitrile <=> Benzoate. Benzonitrile + 2 H2O <=> Benzoate + Ammonia (R05591, EC 3.5.5.1). Catalysed by nitrilase: Ccar_10380.
  2,4-Diamino-6-nitrotoluene <=> 2,4-Diamino-6-hydroxylaminotoluene (R08034, EC 1.12.99.6, 1.2.7.1, 1.2.7.4). Catalysed by pyruvate ferredoxin oxidoreductase alpha subunit: Ccar_01945; pyruvate ferredoxin oxidoreductase beta subunit: Ccar_01950; pyruvate ferredoxin oxidoreductase delta subunit: Ccar_01940; pyruvate ferredoxin oxidoreductase gamma subunit: Ccar_01935; anaerobic carbon-monoxide dehydrogenase iron sulfur subunit: Ccar_01025, Ccar_07135, Ccar_11675; anaerobic carbon-monoxide dehydrogenase catalytic subunit: Ccar_07140, Ccar_08590, Ccar_18845, Ccar_23090; hydrogenase large subunit: Ccar_06390; hydrogenase small subunit: Ccar_06385.
  Gallate <=> 1,2,3-Trihydroxybenzene. Gallate <=> 1,2,3-Trihydroxybenzene + CO2 (R03247, EC 4.1.1.59). Catalysed by gallate decarboxylase subunit C: Ccar_07975; gallate decarboxylase subunit D: Ccar_07985.

Modules complete in this genome
  Reductive acetyl-CoA pathway (Wood-Ljungdahl pathway) (M00377)
  Pentose phosphate pathway, non-oxidative phase, fructose-6P => ribose-5P (M00007)
  Galacturonate degradation, bacteria, galacturonate => pyruvate + glyceraldehyde-3P (M00631)
  Phosphate acetyltransferase-acetate kinase pathway, acetyl-CoA => acetate (M00579)
